# Valine, leucine and isoleucine degradation - Paenibacillus sp. RUD330
KEGG pathway prud00280
Organism: Paenibacillus sp. RUD330 (Prokaryotes > Bacteria > Bacilli > Paenibacillus)
Projected from a reference pathway through KEGG orthologs, so not all of it need apply to this organism.
Only part of this genome's gene assignments is listed here.
Class: Metabolism > Amino acid metabolism

[Reactions]
* 4-Methyl-2-oxopentanoate + Thiamin diphosphate => 3-Methyl-1-hydroxybutyl-ThPP. 4-Methyl-2-oxopentanoate + Thiamin diphosphate <=> 3-Methyl-1-hydroxybutyl-ThPP + CO2 (R07601, EC 1.2.4.4). Catalysed by 2-oxoisovalerate dehydrogenase E1 component subunit alpha: CIC07_02190; 2-oxoisovalerate dehydrogenase E1 component subunit beta: CIC07_02195.
* 3-Methyl-1-hydroxybutyl-ThPP + Enzyme N6-(lipoyl)lysine <=> [Dihydrolipoyllysine-residue (2-methylpropanoyl)transferase] S-(3-methylbutanoyl)dihydrolipoyllysine + Thiamin diphosphate (R07602, EC 1.2.4.4). Catalysed by 2-oxoisovalerate dehydrogenase E1 component subunit alpha: CIC07_02190; 2-oxoisovalerate dehydrogenase E1 component subunit beta: CIC07_02195.
* Enzyme N6-(dihydrolipoyl)lysine => Enzyme N6-(lipoyl)lysine. Enzyme N6-(dihydrolipoyl)lysine + NAD+ <=> Enzyme N6-(lipoyl)lysine + NADH + H+ (R07618, EC 1.8.1.4). Catalysed by dihydrolipoyl dehydrogenase: lpdA (CIC07_02185), lpdA (CIC07_03590), lpdA (CIC07_16445).
* 3-Methyl-2-oxobutanoic acid + Thiamin diphosphate => 2-Methyl-1-hydroxypropyl-ThPP. 3-Methyl-2-oxobutanoic acid + Thiamin diphosphate <=> 2-Methyl-1-hydroxypropyl-ThPP + CO2 (R07599, EC 1.2.4.4). Catalysed by 2-oxoisovalerate dehydrogenase E1 component subunit alpha: CIC07_02190; 2-oxoisovalerate dehydrogenase E1 component subunit beta: CIC07_02195.
* 2-Methyl-1-hydroxypropyl-ThPP + Enzyme N6-(lipoyl)lysine <=> [Dihydrolipoyllysine-residue (2-methylpropanoyl)transferase] S-(2-methylpropanoyl)dihydrolipoyllysine + Thiamin diphosphate (R07600, EC 1.2.4.4). Catalysed by 2-oxoisovalerate dehydrogenase E1 component subunit alpha: CIC07_02190; 2-oxoisovalerate dehydrogenase E1 component subunit beta: CIC07_02195.
* (S)-3-Methyl-2-oxopentanoic acid + Thiamin diphosphate => 2-Methyl-1-hydroxybutyl-ThPP. (S)-3-Methyl-2-oxopentanoic acid + Thiamin diphosphate <=> 2-Methyl-1-hydroxybutyl-ThPP + CO2 (R07603, EC 1.2.4.4). Catalysed by 2-oxoisovalerate dehydrogenase E1 component subunit alpha: CIC07_02190; 2-oxoisovalerate dehydrogenase E1 component subunit beta: CIC07_02195.
* Enzyme N6-(lipoyl)lysine + 2-Methyl-1-hydroxybutyl-ThPP => [Dihydrolipoyllysine-residue (2-methylpropanoyl)transferase] S-(2-methylbutanoyl)dihydrolipoyllysine + Thiamin diphosphate. 2-Methyl-1-hydroxybutyl-ThPP + Enzyme N6-(lipoyl)lysine <=> [Dihydrolipoyllysine-residue (2-methylpropanoyl)transferase] S-(2-methylbutanoyl)dihydrolipoyllysine + Thiamin diphosphate (R07604, EC 1.2.4.4). Catalysed by 2-oxoisovalerate dehydrogenase E1 component subunit alpha: CIC07_02190; 2-oxoisovalerate dehydrogenase E1 component subunit beta: CIC07_02195.
